One subsystem of AGORA2 Helicobacter pylori Hp A 14, a genome-scale metabolic model of Helicobacter pylori Hp A 14, version 2.01: 18 reactions and 2 genes.
Reactions are grouped by the subsystem they have in other AGORA2 strains.

1. Hydrolysis of L-alanyl-L-aspartate, EC 3.4.11.23
   L-alanyl-L-aspartate + H2O <=> L-alanine + L-aspartate  (cytoplasm)
   Genes: AYS46_RS06015 or AYS46_RS03820

2. Hydrolysis of L-alanyl-L-glutamine, EC 3.4.11.23
   L-alanyl-L-glutamine + H2O <=> L-alanine + L-glutamine  (cytoplasm)
   Genes: AYS46_RS06015 or AYS46_RS03820

3. Hydrolysis of L-alanyl-L-glutamate, EC 3.4.11.23
   L-alanyl-L-glutamate + H2O <=> L-alanine + L-glutamate  (cytoplasm)
   Genes: AYS46_RS06015 or AYS46_RS03820

4. Hydrolysis of L-alanylglycine, EC 3.4.11.23
   L-alanylglycine + H2O <=> L-alanine + Glycine  (cytoplasm)
   Genes: AYS46_RS06015 or AYS46_RS03820

5. Hydrolysis of L-alanyl-L-histidine, EC 3.4.11.23
   L-alanyl-L-histidine + H2O <=> L-alanine + L-histidine  (cytoplasm)
   Genes: AYS46_RS06015 or AYS46_RS03820

6. Hydrolysis of L-alanyl-L-leucine, EC 3.4.11.23
   L-alanyl-L-leucine + H2O <=> L-alanine + L-leucine  (cytoplasm)
   Genes: AYS46_RS06015 or AYS46_RS03820

7. Hydrolysis of L-alanyl-L-threonine, EC 3.4.11.23
   L-alanyl-L-threonine + H2O <=> L-alanine + L-threonine  (cytoplasm)
   Genes: AYS46_RS06015 or AYS46_RS03820

8. Hydrolysis of L-methionyl-L-alanine, EC 3.4.11.23
   H2O + L-methionyl-L-alanine <=> L-alanine + L-methionine  (cytoplasm)
   Genes: AYS46_RS06015 or AYS46_RS03820

9. Hydrolysis of Glycyl-L-methionine, EC 3.4.11.23
   Glycyl-L-methionine + H2O <=> Glycine + L-methionine  (cytoplasm)
   Genes: AYS46_RS06015 or AYS46_RS03820

10. Hydrolysis of Glycyl-L-asparagine, EC 3.4.11.23
   Glycyl-L-asparagine + H2O <=> L-asparagine + Glycine  (cytoplasm)
   Genes: AYS46_RS06015 or AYS46_RS03820

11. Hydrolysis of Glycyl-L-aspartate, EC 3.4.11.23
   Glycyl-L-aspartate + H2O <=> L-aspartate + Glycine  (cytoplasm)
   Genes: AYS46_RS06015 or AYS46_RS03820

12. Hydrolysis of Glycyl-L-glutamine, EC 3.4.11.23
   Glycyl-L-glutamine + H2O <=> L-glutamine + Glycine  (cytoplasm)
   Genes: AYS46_RS06015 or AYS46_RS03820

13. Hydrolysis of Glycyl-L-glutamate, EC 3.4.11.23
   Glycyl-L-glutamate + H2O <=> L-glutamate + Glycine  (cytoplasm)
   Genes: AYS46_RS06015 or AYS46_RS03820

14. Hydrolysis of Glycylleucine, EC 3.4.11.2
   Glycylleucine + H2O <=> Glycine + L-leucine  (cytoplasm)
   Genes: AYS46_RS06015 or AYS46_RS03820

15. Hydrolysis of Glycylphenylalanine, EC 3.4.11.2
   Glycylphenylalanine + H2O <=> Glycine + L-phenylalanine  (cytoplasm)
   Genes: AYS46_RS06015 or AYS46_RS03820

16. Hydrolysis of Prolylglycine, EC 3.4.13.18
   Glycylproline + H2O <=> Glycine + L-proline  (cytoplasm)
   Genes: AYS46_RS06015 or AYS46_RS03820

17. Hydrolysis of Glycyl-L-tyrosine, EC 3.4.11.23
   Glycyl-L-tyrosine + H2O <=> Glycine + L-tyrosine  (cytoplasm)
   Genes: AYS46_RS06015 or AYS46_RS03820

18. Gly-Cys aminopeptidase
   Gly-Cys + H2O => L-cysteine + Glycine  (cytoplasm)
   Genes: AYS46_RS06015 or AYS46_RS03820

Subsystem: Peptide metabolism